# Cardiolipin Biosynthesis CL(i-15:0/17:0/i-20:0/i-20:0) (SMP0237780)

Organism: Homo sapiens
Category: Metabolite Pathway / Metabolic

## Description
Cardiolipin (CL) is an important component of the inner mitochondrial membrane where it constitutes about 20% of the total lipid composition. It is essential for the optimal function of numerous enzymes that are involved in mitochondrial energy metabolism (Wikipedia). Cardiolipin biosynthesis occurs mainly in the mitochondria, but there also exists an alternative synthesis route for CDP-diacylglycerol that takes place in the endoplasmic reticulum. This second route may supplement this pathway. All membrane-localized enzymes are coloured dark green in the image. First, dihydroxyacetone phosphate (or glycerone phosphate) from glycolysis is used by the cytosolic enzyme glycerol-3-phosphate dehydrogenase [NAD(+)] to synthesize sn-glycerol 3-phosphate. Second, the mitochondrial outer membrane enzyme glycerol-3-phosphate acyltransferase esterifies an acyl-group to the sn-1 position of sn-glycerol 3-phosphate to form 1-acyl-sn-glycerol 3-phosphate (lysophosphatidic acid or LPA). Third, the enzyme 1-acyl-sn-glycerol-3-phosphate acyltransferase converts LPA into phosphatidic acid (PA or 1,2-diacyl-sn-glycerol 3-phosphate) by esterifying an acyl-group to the sn-2 position of the glycerol backbone. PA is then transferred to the inner mitochondrial membrane to continue cardiolipin synthesis. Fourth, magnesium-dependent phosphatidate cytidylyltransferase catalyzes the conversion of PA into CDP-diacylglycerol. Fifth, CDP-diacylglycerol--glycerol-3-phosphate 3-phosphatidyltransferase synthesizes phosphatidylglycerophosphate (PGP). Sixth, phosphatidylglycerophosphatase and protein-tyrosine phosphatase dephosphorylates PGP to form phosphatidylglycerol (PG). Last, cardiolipin synthase catalyzes the synthesis of cardiolipin by transferring a phosphatidyl group from a second CDP-diacylglycerol to PG. It requires a divalent metal cation cofactor.

## Reactions among these elements
1. Dihydroxyacetone phosphate + NADH => Glycerol 3-phosphate + NAD; catalysed by Glycerol-3-phosphate dehydrogenase [NAD(+)], cytoplasmic (GPD1)
2. Isopentadecanoyl-CoA + Glycerol 3-phosphate => Coenzyme A + LysoPA(i-15:0/0:0); catalysed by Glycerol-3-phosphate acyltransferase

## Proteins
Glycerol-3-phosphate dehydrogenase [NAD(+)], cytoplasmic (GPD1, P21695); 1-Acyl-sn-glycerol-3-phosphate acyltransferase epsilon (AGPAT5, Q9NUQ2); Phosphatidate cytidylyltransferase 2 (CDS2, O95674); CDP-diacylglycerol--glycerol-3-phosphate 3-phosphatidyltransferase, mitochondrial (PGS1, Q32NB8); Phosphatidylglycerophosphatase and protein-tyrosine phosphatase 1 (PTPMT1, Q8WUK0); Cardiolipin synthase (CRLS1, Q9UJA2); Glycerol-3-phosphate acyltransferase

## Genes in the diagram
GPAM

## Metabolites
CDP-DG(i-20:0/i-20:0); Coenzyme A; Cytidine monophosphate; Cytidine triphosphate; Dihydroxyacetone phosphate; Glycerol 3-phosphate; Heptadecanoyl-CoA; Hydrogen Ion; Isopentadecanoyl-CoA; LysoPA(i-15:0/0:0); NAD; NADH; PG(16:0/16:0); Phosphate; Pyrophosphate; Water

## References
PMID 16678169, PMID 21173190, PMID 22409430, PMID 16460752, PMID 24549054, PMID 7772607, PMID 14702039, PMID 17974005